A KEGG organism pathway
Organism: Paenibacillus sp. FSL R5-0345 (Prokaryotes > Bacteria > Bacilli > Paenibacillus)
Genes are placed on KEGG's reference pathway by orthology. The organism may not use every step.

## Reaction sequence 1
1) Pyruvate + Thiamin diphosphate => 2-(alpha-Hydroxyethyl)thiamine diphosphate. Pyruvate + Thiamin diphosphate <=> 2-(alpha-Hydroxyethyl)thiamine diphosphate + CO2 (R00014, EC 1.2.4.1). Catalysed by pyruvate dehydrogenase E1 component subunit alpha: R50345_16935; pyruvate dehydrogenase E1 component subunit beta: R50345_16930.
2) 2-(alpha-Hydroxyethyl)thiamine diphosphate + Enzyme N6-(lipoyl)lysine <=> [Dihydrolipoyllysine-residue acetyltransferase] S-acetyldihydrolipoyllysine + Thiamin diphosphate (R03270, EC 1.2.4.1). Catalysed by pyruvate dehydrogenase E1 component subunit alpha: R50345_16935; pyruvate dehydrogenase E1 component subunit beta: R50345_16930.
3) [Dihydrolipoyllysine-residue acetyltransferase] S-acetyldihydrolipoyllysine => Acetyl-CoA + Enzyme N6-(dihydrolipoyl)lysine. Acetyl-CoA + Enzyme N6-(dihydrolipoyl)lysine <=> CoA + [Dihydrolipoyllysine-residue acetyltransferase] S-acetyldihydrolipoyllysine (R02569, EC 2.3.1.12). Catalysed by pyruvate dehydrogenase E2 component (dihydrolipoyllysine-residue acetyltransferase): R50345_16925.
  Alternative to steps 1-3: Pyruvate => Acetyl-CoA. Pyruvate + CoA + NAD+ <=> Acetyl-CoA + CO2 + NADH + H+ (R00209, EC 1.2.1.104). Catalysed by pyruvate dehydrogenase E1 component subunit alpha: R50345_16935; pyruvate dehydrogenase E1 component subunit beta: R50345_16930; dihydrolipoyl dehydrogenase: R50345_16920, R50345_21385, R50345_03610; pyruvate dehydrogenase E2 component (dihydrolipoyllysine-residue acetyltransferase): R50345_16925. Alternatively: 2 Reduced ferredoxin + Acetyl-CoA + CO2 + 2 H+ <=> 2 Oxidized ferredoxin + Pyruvate + CoA (R01196, EC 1.2.7.1). Catalysed by pyruvate ferredoxin oxidoreductase alpha subunit: R50345_17345; pyruvate ferredoxin oxidoreductase gamma subunit: R50345_17350.
4) Enzyme N6-(dihydrolipoyl)lysine <=> Enzyme N6-(lipoyl)lysine. Enzyme N6-(dihydrolipoyl)lysine + NAD+ <=> Enzyme N6-(lipoyl)lysine + NADH + H+ (R07618, EC 1.8.1.4). Catalysed by dihydrolipoyl dehydrogenase: R50345_16920, R50345_21385, R50345_03610.

## Reaction sequence 2
1) Octanoyl-[acp] => [Lipoyl-carrier protein E2]-N6-octanoyl-L-lysine. Octanoyl-[acp] + Lipoyl-carrier protein E2 <=> [Lipoyl-carrier protein E2]-N6-octanoyl-L-lysine + Acyl-carrier protein (R12427, EC 2.3.1.181). Catalysed by lipoyl(octanoyl) transferase: R50345_21365.
2) [Lipoyl-carrier protein E2]-N6-octanoyl-L-lysine => Enzyme N6-(dihydrolipoyl)lysine. [Lipoyl-carrier protein E2]-N6-octanoyl-L-lysine + [Fe-S] cluster scaffold protein carrying a [4Fe-4S]2+ cluster + 2 S-Adenosyl-L-methionine + 2 Reduced [2Fe-2S] ferredoxin + 8 H+ <=> Enzyme N6-(dihydrolipoyl)lysine + [Fe-S] cluster scaffold protein + 2 Hydrogen sulfide + 4 Fe2+ + 2 L-Methionine + 2 5'-Deoxyadenosine + 2 Oxidized [2Fe-2S] ferredoxin (R12423, EC 2.8.1.8). Catalysed by lipoyl synthase: R50345_25860.
3) From the substrate of step 1: Octanoyl-[acp] => [Glycine cleavage system H]-N6-octanoyl-L-lysine. Octanoyl-[acp] + Glycine cleavage system H <=> [Glycine cleavage system H]-N6-octanoyl-L-lysine + Acyl-carrier protein (R12428, EC 2.3.1.181). Catalysed by lipoyl(octanoyl) transferase: R50345_21365.
4) [Glycine cleavage system H]-N6-octanoyl-L-lysine => Dihydrolipoylprotein. [Glycine cleavage system H]-N6-octanoyl-L-lysine + [Fe-S] cluster scaffold protein carrying a [4Fe-4S]2+ cluster + 2 S-Adenosyl-L-methionine + 2 Reduced [2Fe-2S] ferredoxin + 8 H+ <=> Dihydrolipoylprotein + [Fe-S] cluster scaffold protein + 2 Hydrogen sulfide + 4 Fe2+ + 2 L-Methionine + 2 5'-Deoxyadenosine + 2 Oxidized [2Fe-2S] ferredoxin (R12424, EC 2.8.1.8). Catalysed by lipoyl synthase: R50345_25860.

## Reaction sequence 3
1) Glycine + Lipoylprotein <=> [Protein]-S8-aminomethyldihydrolipoyllysine + CO2 (R03425, EC 1.4.4.2). Catalysed by glycine cleavage system P protein (glycine dehydrogenase) subunit 1: R50345_28305; glycine cleavage system P protein (glycine dehydrogenase) subunit 2: R50345_28310.
2) [Protein]-S8-aminomethyldihydrolipoyllysine + Tetrahydrofolate <=> Dihydrolipoylprotein + 5,10-Methylenetetrahydrofolate + Ammonia (R04125, EC 2.1.2.10). Catalysed by glycine cleavage system T protein (aminomethyltransferase): R50345_28300.
3) Dihydrolipoylprotein <=> Lipoylprotein. Dihydrolipoylprotein + NAD+ <=> Lipoylprotein + NADH + H+ (R03815, EC 1.8.1.4). Catalysed by dihydrolipoyl dehydrogenase: R50345_16920, R50345_21385, R50345_03610.
4) From the substrate of step 2: Glycine + Tetrahydrofolate => Ammonia + 5,10-Methylenetetrahydrofolate. Glycine + Tetrahydrofolate + NAD+ <=> 5,10-Methylenetetrahydrofolate + Ammonia + CO2 + NADH + H+ (R01221, EC 1.4.1.27). Catalysed by glycine cleavage system P protein (glycine dehydrogenase) subunit 1: R50345_28305; glycine cleavage system P protein (glycine dehydrogenase) subunit 2: R50345_28310; dihydrolipoyl dehydrogenase: R50345_16920, R50345_21385, R50345_03610; glycine cleavage system T protein (aminomethyltransferase): R50345_28300; glycine cleavage system H protein: R50345_28295.

## Further reactions
  Links Enzyme N6-(dihydrolipoyl)lysine + 2-Methylpropanoyl-CoA and [Dihydrolipoyllysine-residue (2-methylpropanoyl)transferase] S-(2-methylpropanoyl)dihydrolipoyllysine. 2-Methylpropanoyl-CoA + Enzyme N6-(dihydrolipoyl)lysine <=> CoA + [Dihydrolipoyllysine-residue (2-methylpropanoyl)transferase] S-(2-methylpropanoyl)dihydrolipoyllysine (R02662, EC 2.3.1.168). Catalysed by 2-oxoisovalerate dehydrogenase E2 component (dihydrolipoyl transacylase): R50345_21370.
  Links Enzyme N6-(dihydrolipoyl)lysine + (S)-2-Methylbutanoyl-CoA and [Dihydrolipoyllysine-residue (2-methylpropanoyl)transferase] S-(2-methylbutanoyl)dihydrolipoyllysine. (S)-2-Methylbutanoyl-CoA + Enzyme N6-(dihydrolipoyl)lysine <=> CoA + [Dihydrolipoyllysine-residue (2-methylpropanoyl)transferase] S-(2-methylbutanoyl)dihydrolipoyllysine (R03174, EC 2.3.1.168). Catalysed by 2-oxoisovalerate dehydrogenase E2 component (dihydrolipoyl transacylase): R50345_21370.
  Links Enzyme N6-(dihydrolipoyl)lysine + 3-Methylbutanoyl-CoA and [Dihydrolipoyllysine-residue (2-methylpropanoyl)transferase] S-(3-methylbutanoyl)dihydrolipoyllysine. 3-Methylbutanoyl-CoA + Enzyme N6-(dihydrolipoyl)lysine <=> CoA + [Dihydrolipoyllysine-residue (2-methylpropanoyl)transferase] S-(3-methylbutanoyl)dihydrolipoyllysine (R04097, EC 2.3.1.168). Catalysed by 2-oxoisovalerate dehydrogenase E2 component (dihydrolipoyl transacylase): R50345_21370.
  2-Oxoglutarate + Thiamin diphosphate => 3-Carboxy-1-hydroxypropyl-ThPP. 2-Oxoglutarate + Thiamin diphosphate <=> 3-Carboxy-1-hydroxypropyl-ThPP + CO2 (R00621, EC 1.2.4.2). Catalysed by 2-oxoglutarate dehydrogenase E1 component: R50345_01785.
  3-Carboxy-1-hydroxypropyl-ThPP + Enzyme N6-(lipoyl)lysine <=> [Dihydrolipoyllysine-residue succinyltransferase] S-succinyldihydrolipoyllysine + Thiamin diphosphate (R03316, EC 1.2.4.2). Catalysed by 2-oxoglutarate dehydrogenase E1 component: R50345_01785.
  Links Thiamin diphosphate + 3-Methyl-2-oxobutanoic acid and 2-Methyl-1-hydroxypropyl-ThPP. 3-Methyl-2-oxobutanoic acid + Thiamin diphosphate <=> 2-Methyl-1-hydroxypropyl-ThPP + CO2 (R07599, EC 1.2.4.4). Catalysed by 2-oxoisovalerate dehydrogenase E1 component subunit alpha: R50345_21380; 2-oxoisovalerate dehydrogenase E1 component subunit beta: R50345_21375.
  Links 2-Methyl-1-hydroxypropyl-ThPP + Enzyme N6-(lipoyl)lysine and Thiamin diphosphate + [Dihydrolipoyllysine-residue (2-methylpropanoyl)transferase] S-(2-methylpropanoyl)dihydrolipoyllysine. 2-Methyl-1-hydroxypropyl-ThPP + Enzyme N6-(lipoyl)lysine <=> [Dihydrolipoyllysine-residue (2-methylpropanoyl)transferase] S-(2-methylpropanoyl)dihydrolipoyllysine + Thiamin diphosphate (R07600, EC 1.2.4.4). Catalysed by 2-oxoisovalerate dehydrogenase E1 component subunit alpha: R50345_21380; 2-oxoisovalerate dehydrogenase E1 component subunit beta: R50345_21375.
  Links Thiamin diphosphate + 4-Methyl-2-oxopentanoate and 3-Methyl-1-hydroxybutyl-ThPP. 4-Methyl-2-oxopentanoate + Thiamin diphosphate <=> 3-Methyl-1-hydroxybutyl-ThPP + CO2 (R07601, EC 1.2.4.4). Catalysed by 2-oxoisovalerate dehydrogenase E1 component subunit alpha: R50345_21380; 2-oxoisovalerate dehydrogenase E1 component subunit beta: R50345_21375.
  Links 3-Methyl-1-hydroxybutyl-ThPP + Enzyme N6-(lipoyl)lysine and Thiamin diphosphate + [Dihydrolipoyllysine-residue (2-methylpropanoyl)transferase] S-(3-methylbutanoyl)dihydrolipoyllysine. 3-Methyl-1-hydroxybutyl-ThPP + Enzyme N6-(lipoyl)lysine <=> [Dihydrolipoyllysine-residue (2-methylpropanoyl)transferase] S-(3-methylbutanoyl)dihydrolipoyllysine + Thiamin diphosphate (R07602, EC 1.2.4.4). Catalysed by 2-oxoisovalerate dehydrogenase E1 component subunit alpha: R50345_21380; 2-oxoisovalerate dehydrogenase E1 component subunit beta: R50345_21375.
  Links Thiamin diphosphate + (S)-3-Methyl-2-oxopentanoic acid and 2-Methyl-1-hydroxybutyl-ThPP. (S)-3-Methyl-2-oxopentanoic acid + Thiamin diphosphate <=> 2-Methyl-1-hydroxybutyl-ThPP + CO2 (R07603, EC 1.2.4.4). Catalysed by 2-oxoisovalerate dehydrogenase E1 component subunit alpha: R50345_21380; 2-oxoisovalerate dehydrogenase E1 component subunit beta: R50345_21375.
  Links 2-Methyl-1-hydroxybutyl-ThPP + Enzyme N6-(lipoyl)lysine and Thiamin diphosphate + [Dihydrolipoyllysine-residue (2-methylpropanoyl)transferase] S-(2-methylbutanoyl)dihydrolipoyllysine. 2-Methyl-1-hydroxybutyl-ThPP + Enzyme N6-(lipoyl)lysine <=> [Dihydrolipoyllysine-residue (2-methylpropanoyl)transferase] S-(2-methylbutanoyl)dihydrolipoyllysine + Thiamin diphosphate (R07604, EC 1.2.4.4). Catalysed by 2-oxoisovalerate dehydrogenase E1 component subunit alpha: R50345_21380; 2-oxoisovalerate dehydrogenase E1 component subunit beta: R50345_21375.
  [Dihydrolipoyllysine-residue succinyltransferase] S-glutaryldihydrolipoyllysine => Enzyme N6-(dihydrolipoyl)lysine + Glutaryl-CoA. Glutaryl-CoA + Enzyme N6-(dihydrolipoyl)lysine <=> CoA + [Dihydrolipoyllysine-residue succinyltransferase] S-glutaryldihydrolipoyllysine (R02571, EC 2.3.1.61). Catalysed by 2-oxoglutarate dehydrogenase E2 component (dihydrolipoamide succinyltransferase): R50345_01780.
  [Dihydrolipoyllysine-residue succinyltransferase] S-succinyldihydrolipoyllysine => Succinyl-CoA + Enzyme N6-(dihydrolipoyl)lysine. Succinyl-CoA + Enzyme N6-(dihydrolipoyl)lysine <=> CoA + [Dihydrolipoyllysine-residue succinyltransferase] S-succinyldihydrolipoyllysine (R02570, EC 2.3.1.61). Catalysed by 2-oxoglutarate dehydrogenase E2 component (dihydrolipoamide succinyltransferase): R50345_01780.
  (R)-Lipoate => Lipoyl-AMP. ATP + (R)-Lipoate <=> Diphosphate + Lipoyl-AMP (R07770, EC 6.3.1.20). Catalysed by lipoate---protein ligase: R50345_06370.
  Octanoic acid => [Lipoyl-carrier protein E2]-N6-octanoyl-L-lysine. ATP + Octanoic acid + Lipoyl-carrier protein E2 <=> [Lipoyl-carrier protein E2]-N6-octanoyl-L-lysine + AMP + Diphosphate (R12429, EC 6.3.1.20). Catalysed by lipoate---protein ligase: R50345_06370.
  (R)-Lipoate => Lipoylprotein. ATP + (R)-Lipoate + Glycine cleavage system H <=> Lipoylprotein + AMP + Diphosphate (R12433, EC 6.3.1.20). Catalysed by lipoate---protein ligase: R50345_06370.
  Dihydrolipoate => Dihydrolipoyl-AMP. ATP + Dihydrolipoate <=> Dihydrolipoyl-AMP + Diphosphate (R12434). Catalysed by lipoate---protein ligase: R50345_06370.
  (R)-Lipoate => Enzyme N6-(lipoyl)lysine. ATP + (R)-Lipoate + Lipoyl-carrier protein E2 <=> Enzyme N6-(lipoyl)lysine + AMP + Diphosphate (R12449, EC 6.3.1.20). Catalysed by lipoate---protein ligase: R50345_06370.

Name of this pathway: Lipoic acid metabolism - Paenibacillus sp. FSL R5-0345
KEGG pathway paef00785
Class: Metabolism > Metabolism of cofactors and vitamins

## Modules complete in this genome
  Glycine cleavage system (M00621)
  Pyruvate oxidation, pyruvate => acetyl-CoA (M00307)
  Lipoic acid biosynthesis, plants and bacteria, octanoyl-ACP => dihydrolipoyl-E2/H (M00881)
